A KEGG organism pathway
Organism: Bacillus cereus F837/76 (Prokaryotes > Bacteria > Bacilli > Bacillus)
The steps and any description are KEGG's general ones. This genome's genes are matched to them by orthology.

Reactions
* 2-Oxo-3-hydroxy-4-phosphobutanoate <=> O-Phospho-4-hydroxy-L-threonine. O-Phospho-4-hydroxy-L-threonine + 2-Oxoglutarate <=> 2-Oxo-3-hydroxy-4-phosphobutanoate + L-Glutamate (R05085, EC 2.6.1.52). Catalysed by phosphoserine aminotransferase: bcf_16170.
* D-Ribose 5-phosphate + D-Glyceraldehyde 3-phosphate + L-Glutamine => Pyridoxal phosphate. D-Ribose 5-phosphate + D-Glyceraldehyde 3-phosphate + L-Glutamine <=> Pyridoxal phosphate + L-Glutamate + 3 H2O + Orthophosphate (R10089, EC 4.3.3.6). Catalysed by pyridoxal 5'-phosphate synthase pdxS subunit: bcf_00080; pyridoxal 5'-phosphate synthase pdxT subunit: bcf_00085.
* O-Phospho-4-hydroxy-L-threonine => 4-Hydroxy-L-threonine. O-Phospho-4-hydroxy-L-threonine + H2O <=> 4-Hydroxy-L-threonine + Orthophosphate (R05086, EC 4.2.3.1). Catalysed by threonine synthase: bcf_09690.
* Pyridoxal => Pyridoxal phosphate. ATP + Pyridoxal <=> ADP + Pyridoxal phosphate (R00174, EC 2.7.1.35). Catalysed by pyridoxine kinase: bcf_27180.
* Pyridoxine => Pyridoxine phosphate. ATP + Pyridoxine <=> ADP + Pyridoxine phosphate (R01909, EC 2.7.1.35). Catalysed by pyridoxine kinase: bcf_27180.
* Pyridoxamine => Pyridoxamine phosphate. ATP + Pyridoxamine <=> ADP + Pyridoxamine phosphate (R02493, EC 2.7.1.35). Catalysed by pyridoxine kinase: bcf_27180.

Name of this pathway: Vitamin B6 metabolism - Bacillus cereus F837/76
KEGG pathway bcf00750
Class: Metabolism > Metabolism of cofactors and vitamins

Modules complete in this genome
* Pyridoxal phosphate biosynthesis, R5P + glyceraldehyde-3P + glutamine => pyridoxal-P (M00916)
